One subsystem of AGORA 1.03 Campylobacter hominis ATCC BAA-381, a genome-scale metabolic model of Campylobacter hominis ATCC BAA-381: 4 reactions and 3 genes.

1. Dimethylallyltranstransferase, EC 2.5.1.1
   Dimethylallyl diphosphate + Isopentenyl diphosphate -> Geranyl diphosphate + Diphosphate  (cytosol)
   Genes: (6666666.58932.peg.891 or 6666666.58932.peg.203) and (6666666.58932.peg.891 or 6666666.58932.peg.203) and (6666666.58932.peg.891 or 6666666.58932.peg.203) and (6666666.58932.peg.891 or 6666666.58932.peg.203)

2. Geranyltranstransferase, EC 2.5.1.10
   Geranyl diphosphate + Isopentenyl diphosphate -> Farnesyl diphosphate + Diphosphate  (cytosol)
   Genes: (6666666.58932.peg.891 or 6666666.58932.peg.203) and (6666666.58932.peg.891 or 6666666.58932.peg.203) and (6666666.58932.peg.891 or 6666666.58932.peg.203) and (6666666.58932.peg.891 or 6666666.58932.peg.203)

3. Farnesyltranstransferase, EC 2.5.1.29
   Farnesyl diphosphate + Isopentenyl diphosphate -> 2-trans,6-trans,10-trans-geranylgeranyl diphosphate(3-) + Diphosphate  (cytosol)
   Genes: (6666666.58932.peg.891 or 6666666.58932.peg.203) or (6666666.58932.peg.891 or 6666666.58932.peg.203)

4. Farnesyltranstransferase (Trans, Trans, Cis-Geranylgeranyl Diphosphate-Generating), EC 2.5.1.-
   Farnesyl diphosphate + Isopentenyl diphosphate -> Diphosphate + trans,trans,cis-Geranylgeranyl diphosphate  (cytosol)
   Genes: 6666666.58932.peg.965

Genes: 6666666.58932.peg.891, 6666666.58932.peg.203, 6666666.58932.peg.965

Subsystem: Cholesterol metabolism